KBase model GCF_000011245.1: Naphthalene degradation
Organism: Oceanobacillus iheyensis HTE831
4 reactions and 2 genes.
The model file names no subsystems; reactions are grouped by the subsystem or pathway that their identifiers have in BiGG, VMH, KEGG or MetaCyc, so a group may be only a fragment of its pathway.

- Fumarate + 2-Methylnaphthalene => Naphthyl-2-methyl-succinic acid in the cytosol. rxn04712 (EC 4.1.99.-), encoded by OB_RS11745.
- NADH + O2 + 2 H+ + 3-Methylsalicylate => H2O + NAD + CO2 + 3-Methylcatechol in the cytosol. salicylate,NADH:oxygen oxidoreductase (1-hydroxylating,decarboxylating) (EC 1.14.13.1), encoded by OB_RS03460.
- NADH + O2 + 2 H+ + m-Cresotic acid => H2O + NAD + CO2 + 4-Methylcatechol in the cytosol. salicylate,NADH:oxygen oxidoreductase (1-hydroxylating,decarboxylating) (EC 1.14.13.1), encoded by OB_RS03460.
- NADH + O2 + 2 H+ + 4-Hydroxymethylsalicylate => H2O + NAD + CO2 + 4-Hydroxymethylcatechol in the cytosol. salicylate,NADH:oxygen oxidoreductase (1-hydroxylating,decarboxylating) (EC 1.14.13.1), encoded by OB_RS03460.